One subsystem of EMBL GEMs Streptomyces tsukubensis NRRL18488, a genome-scale metabolic model of Streptomyces tsukubensis NRRL18488: 4 reactions and 3 genes.
The model file names no subsystems; reactions are grouped by the subsystem or pathway that their identifiers have in BiGG, VMH, KEGG or MetaCyc, so a group may be only a fragment of its pathway.

1. Glyoxalate carboligase, EC 4.1.1.47
   2 Glyoxylate + H+ => 2-Hydroxy-3-oxopropanoate + CO2  (cytosol)
   Genes: gcl

2. Glycerate kinase, EC 2.7.1.31
   ATP + (R)-Glycerate => 3-Phospho-D-glycerate + ADP + H+  (cytosol)
   Genes: B7R87_RS07195

3. Glycolate dehydrogenase (NAD), EC 1.1.1.79
   Glyoxylate + H+ + NADH => Glycolate + NAD+  (cytosol)
   Genes: B7R87_RS19480

4. OXACOAL, EC 6.2.1.8
   ATP + CoA + Oxalate => AMP + Oxalyl-CoA + Diphosphate  (cytosol)

Subsystem: Glyoxylate Metabolism